CMP-legionaminate biosynthesis I in Flavonifractor plautii
Subsystem of YL31 (AGStecher/OMM12-Resource), a genome-scale metabolic model of Flavonifractor plautii. It holds 3 reactions and 2 genes.

1. L-glutamine:D-fructose-6-phosphate isomerase (deaminating), EC 2.6.1.16, 5.3.1.19
   L-Glutamine + D-fructose-6-phosphate <=> L-Glutamate + D-Glucosamine phosphate  (cytosol)
   Genes: QQR06330_1
   KEGG R00768; MetaNetX MNXR106675

2. L-glutamine:D-fructose-6-phosphate isomerase (deaminating), EC 2.6.1.16, 5.3.1.19
   L-Glutamine + 6-O-phosphonato-beta-D-fructofuranose <=> L-Glutamate + D-Glucosamine phosphate  (cytosol)
   Genes: QQR06330_1

3. D-Glucosamine 1-phosphate 1,6-phosphomutase, EC 5.4.2.10
   D-Glucosamine1-phosphate <=> D-Glucosamine phosphate  (cytosol)
   Genes: QQR05852_1
   KEGG R02060; MetaNetX MNXR102526

Genes: QQR06330_1, QQR05852_1